N-glycan degradation in Streptococcus sanguinis SK405
Subsystem of AGORA2 Streptococcus sanguinis SK405, a genome-scale metabolic model of Streptococcus sanguinis SK405, version 2.01. It holds 5 reactions and 7 genes.

1. CMP-N-acetylneuraminate:alpha-N-acetylneuraminyl-2,3-beta-D-galactoside alpha-2,8-N-acetylneuraminyltransferase
   CMP-N-acetyl-beta-neuraminate(2-) + alpha-N-acetylneuraminosyl-(2->3)-beta-D-galactosyl-(1->4)-beta-D-glucosylceramide(1-) <-> CMP + GD3 + proton  (cytosol)
   Genes: HMPREF9390_RS04935 or HMPREF9390_RS04155

2. CMP-N-acetylneuraminate:alpha-N-acetylneuraminyl-2,3-beta-D-galactoside alpha-2,8-N-acetylneuraminyltransferase
   alpha-N-Acetylneuraminyl-2,3-beta-D-galactosyl-R + CMP-N-acetyl-beta-neuraminate(2-) <-> alpha-N-Acetylneuraminyl-2,8-alpha-N-acetylneuraminyl-2,3-beta-D- galactosyl-R + CMP + proton  (cytosol)
   Genes: HMPREF9390_RS04155 or HMPREF9390_RS04935

3. Acylneuraminyl hydrolase
   N-acetylneuraminate + GT1b <-> GQ1 + Water  (cytosol)
   Genes: HMPREF9390_RS01110

4. Acylneuraminyl hydrolase
   N-acetylneuraminate + D-galactosyl-N-acylsphingosine + proton <-> N-Acetylneuraminyl-Galactosylceramide + Water  (cytosol)
   Genes: HMPREF9390_RS01110

5. D-Galactosyl-N-acetyl-D-galactosaminyl-(N-acetylneuraminyl)-D- galactosyl-D-glucosylceramide galactohydrolase
   ganglioside GM1 + Water <-> N-Acetyl-D-galactosaminyl-1,4-beta-N-acetylneuraminyl-2,3-alpha-D- galactosyl-1,4-beta-D-glucosylceramide + D-Galactose  (cytosol)
   Genes: DQM63_RS10180 or HMPREF9390_RS00620 or HMPREF9390_RS02085 or WP_032910589.1

Genes: HMPREF9390_RS04935, HMPREF9390_RS04155, HMPREF9390_RS01110, DQM63_RS10180, HMPREF9390_RS00620, HMPREF9390_RS02085, WP_032910589.1